Lactobacillus helveticus H10 (Tjmoutinho/Lactobacillus): Tryptophan metabolism
Organism: Lactobacillus helveticus H10
5 reactions and 2 genes.
The model file names no subsystems; reactions are grouped by the subsystem or pathway that their identifiers have in BiGG, VMH, KEGG or MetaCyc, so a group may be only a fragment of its pathway.

- CO2 + 5-Hydroxykynurenamine <-> H+ + 5-Hydroxykynurenine in the cytosol. 5-Hydroxykynurenamine decarboxy-lyase (EC 4.1.1.28), encoded by 767462_._3_._peg_._1094.
- L-Tryptophan + H+ -> CO2 + Tryptamine in the cytosol. L-Tryptophan decarboxy-lyase (EC 4.1.1.105, 4.1.1.28), encoded by 767462_._3_._peg_._1094.
- H2O + NADP + 5-(2'-Formylethyl)-4,6-dihydroxypicolinate <-> NADPH + 2 H+ + 5-(2'-Carboxyethyl)-4,6-dihydroxypicolinate in the cytosol. rxn03366 (EC 1.2.1.-), encoded by 767462_._3_._peg_._1422.
- H2O + NAD + 5-(2'-Formylethyl)-4,6-dihydroxypicolinate <-> NADH + 2 H+ + 5-(2'-Carboxyethyl)-4,6-dihydroxypicolinate in the cytosol. rxn03365 (EC 1.2.1.-), encoded by 767462_._3_._peg_._1422.
- H+ + 5-Hydroxy-L-tryptophan <-> CO2 + Serotonin in the cytosol. 5-Hydroxy-L-tryptophan decarboxy-lyase (EC 4.1.1.28), encoded by 767462_._3_._peg_._1094.